Pathway: Biosynthesis of secondary metabolites - Elizabethkingia meningoseptica (part 2 of 2)
KEGG pathway emg01110
Organism: Elizabethkingia meningoseptica (Prokaryotes > Bacteria > Bacteroidota > Elizabethkingia)
Projected from a reference pathway through KEGG orthologs, so not all of it need apply to this organism.

Further reactions:
- L-Methionine <=> S-Adenosyl-L-methionine. Orthophosphate + Diphosphate + S-Adenosyl-L-methionine <=> ATP + L-Methionine + H2O (R00177, EC 2.5.1.6). Catalysed by S-adenosylmethionine synthetase: BBD33_04595.
- alpha-Carotene <=> Zeinoxanthin. alpha-Carotene + 2 Reduced ferredoxin + H+ + Oxygen <=> Zeinoxanthin + 2 Oxidized ferredoxin + H2O (R07530, EC 1.14.15.24). Catalysed by beta-carotene 3-hydroxylase: BBD33_08465.
- Canthaxanthin <=> Phoenicoxanthin. Canthaxanthin + 2 Reduced ferredoxin + H+ + Oxygen <=> Phoenicoxanthin + 2 Oxidized ferredoxin + H2O (R07568, EC 1.14.15.24). Catalysed by beta-carotene 3-hydroxylase: BBD33_08465.
- Phoenicoxanthin <=> Astaxanthin. Phoenicoxanthin + 2 Reduced ferredoxin + H+ + Oxygen <=> Astaxanthin + 2 Oxidized ferredoxin + H2O (R07572, EC 1.14.15.24). Catalysed by beta-carotene 3-hydroxylase: BBD33_08465.
- L-Arogenate <=> L-Phenylalanine. L-Arogenate <=> L-Phenylalanine + H2O + CO2 (R00691, EC 4.2.1.51). Catalysed by prephenate dehydratase: BBD33_12350.
- Cadaverine => N-Hydroxycadaverine. Cadaverine + FADH2 + Oxygen <=> N-Hydroxycadaverine + FAD + H2O (R13598, EC 1.14.13.-). Catalysed by putrescine/cadaverine/1,3-diaminopropane N-hydroxylase: BBD33_15680.
- trans,trans-Farnesyl diphosphate <=> di-trans,poly-cis-Undecaprenyl diphosphate. trans,trans-Farnesyl diphosphate + 8 Isopentenyl diphosphate <=> di-trans,poly-cis-Undecaprenyl diphosphate + 8 Diphosphate (R06447, EC 2.5.1.31). Catalysed by undecaprenyl diphosphate synthase: BBD33_02365.
- trans,trans-Farnesyl diphosphate <=> all-trans-Octaprenyl diphosphate. trans,trans-Farnesyl diphosphate + 5 Isopentenyl diphosphate <=> all-trans-Octaprenyl diphosphate + 5 Diphosphate (R09248, EC 2.5.1.90). Catalysed by octaprenyl-diphosphate synthase: BBD33_10775.
- Acyl-carrier protein + Malonyl-CoA <=> Malonyl-[acyl-carrier protein]. Malonyl-CoA + Acyl-carrier protein <=> CoA + Malonyl-[acyl-carrier protein] (R01626, EC 2.3.1.39). Catalysed by [acyl-carrier-protein] S-malonyltransferase: BBD33_04900.
- Acetyl-CoA <=> Malonyl-CoA. ATP + Acetyl-CoA + HCO3- <=> ADP + Orthophosphate + Malonyl-CoA (R00742, EC 6.4.1.2). Catalysed by acetyl-CoA carboxylase, biotin carboxylase subunit: BBD33_02015; acetyl-CoA carboxylase carboxyl transferase subunit alpha: BBD33_02060; acetyl-CoA carboxylase carboxyl transferase subunit beta: BBD33_03945; acetyl-CoA carboxylase biotin carboxyl carrier protein: BBD33_02010.
- Acetate <=> Acetyl-CoA. ATP + Acetate + CoA <=> AMP + Diphosphate + Acetyl-CoA (R00235, EC 6.2.1.1). Catalysed by acetyl-CoA synthetase: BBD33_12330.
- Propanoyl-CoA + Acetyl-CoA <=> 2-Methylacetoacetyl-CoA. Propanoyl-CoA + Acetyl-CoA <=> CoA + 2-Methylacetoacetyl-CoA (R00927, EC 2.3.1.16). Catalysed by acetyl-CoA acyltransferase: BBD33_11800.
- cis-beta-D-Glucosyl-2-hydroxycinnamate <=> cis-2-Hydroxycinnamate. cis-beta-D-Glucosyl-2-hydroxycinnamate + H2O <=> cis-2-Hydroxycinnamate + D-Glucose (R04998, EC 3.2.1.21). Catalysed by beta-glucosidase: BBD33_06610, BBD33_11145, BBD33_15510.
- Acetaldehyde <=> Acetate. Acetaldehyde + NADP+ + H2O <=> Acetate + NADPH + H+ (R00711, EC 1.2.1.-). Catalysed by aldehyde dehydrogenase: BBD33_07580.
- Malonyl-CoA <=> Dodecanoyl-[acyl-carrier protein]. Malonyl-CoA + Acetyl-CoA <=> Dodecanoyl-[acyl-carrier protein] (R11671). Catalysed by 3-oxoacyl-[acyl-carrier protein] reductase: BBD33_03450; [acyl-carrier-protein] S-malonyltransferase: BBD33_04900.
- L-Aspartate <=> Oxaloacetate. L-Aspartate + 2-Oxoglutarate <=> Oxaloacetate + L-Glutamate (R00355, EC 2.6.1.1). Catalysed by aspartate aminotransferase: BBD33_00455, BBD33_09815, BBD33_11565.
- Oxaloacetate <=> Phosphoenolpyruvate. ATP + Oxaloacetate <=> ADP + Phosphoenolpyruvate + CO2 (R00341, EC 4.1.1.49). Catalysed by phosphoenolpyruvate carboxykinase (ATP): BBD33_04910.
- Pyruvate <=> Phosphoenolpyruvate. ATP + Pyruvate <=> ADP + Phosphoenolpyruvate (R00200, EC 2.7.1.40). Catalysed by pyruvate kinase: BBD33_01680.
- Pyruvate <=> Acetyl-CoA. Pyruvate + CoA + NAD+ <=> Acetyl-CoA + CO2 + NADH + H+ (R00209, EC 1.2.1.104). Catalysed by pyruvate dehydrogenase E1 component subunit alpha: BBD33_12750; pyruvate dehydrogenase E1 component subunit beta: BBD33_01080; dihydrolipoyl dehydrogenase: BBD33_10320, BBD33_10820, BBD33_16805; pyruvate dehydrogenase E2 component (dihydrolipoyllysine-residue acetyltransferase): BBD33_12745.
- Sinapyl alcohol <=> Syringyl lignin (R03919, EC 1.11.1.21). Catalysed by catalase-peroxidase: BBD33_13270.
- L-Tyrosine <=> 3-(4-Hydroxyphenyl)pyruvate. L-Tyrosine + 2-Oxoglutarate <=> 3-(4-Hydroxyphenyl)pyruvate + L-Glutamate (R00734, EC 2.6.1.1, 2.6.1.9). Catalysed by aspartate aminotransferase: BBD33_00455, BBD33_09815, BBD33_11565; histidinol-phosphate aminotransferase: BBD33_14390.
- Coniferyl alcohol <=> Guaiacyl lignin (R02596, EC 1.11.1.21). Catalysed by catalase-peroxidase: BBD33_13270.
- 4-Coumaryl alcohol <=> p-Hydroxyphenyl lignin (R04007, EC 1.11.1.21). Catalysed by catalase-peroxidase: BBD33_13270.
- Dimethylallyl diphosphate <=> tRNA containing 6-isopentenyladenosine. Dimethylallyl diphosphate + tRNA adenine <=> Diphosphate + tRNA containing 6-isopentenyladenosine (R01122, EC 2.5.1.75). Catalysed by tRNA dimethylallyltransferase: BBD33_01350.
- Menaquinone <=> Menaquinol. Menaquinone + H+ + NADH <=> Menaquinol + NAD+ (R02964, EC 1.6.5.2). Catalysed by NAD(P)H dehydrogenase (quinone): BBD33_13490; NAD(P)H dehydrogenase (quinone): BBD33_11400.
- Phylloquinol <=> Phylloquinone. Phylloquinone + NADH + H+ <=> Phylloquinol + NAD+ (R03816, EC 1.6.5.2). Catalysed by NAD(P)H dehydrogenase (quinone): BBD33_13490; NAD(P)H dehydrogenase (quinone): BBD33_11400.
- (S)-2-Acetolactate <=> (R)-Acetoin. (S)-2-Acetolactate <=> (R)-Acetoin + CO2 (R02948, EC 4.1.1.5). Catalysed by acetolactate decarboxylase: BBD33_04020.
- 2-Oxoglutarate <=> Succinyl-CoA. 2-Oxoglutarate + CoA + NAD+ <=> Succinyl-CoA + CO2 + NADH + H+ (R08549, EC 1.2.1.105). Catalysed by 2-oxoglutarate dehydrogenase E1 component: BBD33_12980; dihydrolipoyl dehydrogenase: BBD33_10320, BBD33_10820, BBD33_16805; 2-oxoglutarate dehydrogenase E2 component (dihydrolipoamide succinyltransferase): BBD33_11150, BBD33_12975.
- L-Glutamate <=> 2-Oxoglutarate. 2 L-Glutamate + NADP+ <=> L-Glutamine + 2-Oxoglutarate + NADPH + H+ (R00114, EC 1.4.1.13). Catalysed by glutamate synthase (NADPH) large chain: BBD33_10020; glutamate synthase (NADPH) small chain: gltD (BBD33_10025).
- N-Acetyl-L-glutamate <=> N-Acetyl-L-glutamate 5-phosphate. ATP + N-Acetyl-L-glutamate <=> ADP + N-Acetyl-L-glutamate 5-phosphate (R02649, EC 2.7.2.8). Catalysed by acetylglutamate kinase: BBD33_04440.
- Links L-2,4-Diaminobutanoate and 1,3-Diaminopropane. L-2,4-Diaminobutanoate <=> 1,3-Diaminopropane + CO2 (R07650, EC 4.1.1.86). Catalysed by L-2,4-diaminobutyrate decarboxylase: BBD33_15685.
- Uroporphyrinogen I <=> Coproporphyrinogen I. Uroporphyrinogen I <=> Coproporphyrinogen I + 4 CO2 (R04972, EC 4.1.1.37). Catalysed by uroporphyrinogen decarboxylase: BBD33_03770.
- 3-Phospho-D-glycerate <=> 3-Phospho-D-glyceroyl phosphate. ATP + 3-Phospho-D-glycerate <=> ADP + 3-Phospho-D-glyceroyl phosphate (R01512, EC 2.7.2.3). Catalysed by phosphoglycerate kinase: BBD33_03500.
- 3-Phospho-D-glycerate <=> 3-Phosphonooxypyruvate. 3-Phospho-D-glycerate + NAD+ <=> 3-Phosphonooxypyruvate + NADH + H+ (R01513, EC 1.1.1.95). Catalysed by D-3-phosphoglycerate dehydrogenase / 2-oxoglutarate reductase: BBD33_04540, BBD33_10845, BBD33_12400.
- L-Serine <=> Pyruvate. L-Serine <=> Pyruvate + Ammonia (R00220, EC 4.3.1.17, 4.3.1.19). Catalysed by L-serine dehydratase: BBD33_08680; threonine dehydratase: BBD33_06275.
- O-Phospho-L-serine <=> 3-Phosphonooxypyruvate. O-Phospho-L-serine + 2-Oxoglutarate <=> 3-Phosphonooxypyruvate + L-Glutamate (R04173, EC 2.6.1.52). Catalysed by phosphoserine aminotransferase: BBD33_10850.
- L-Serine <=> L-Cysteine. L-Serine + Hydrogen sulfide <=> L-Cysteine + H2O (R00891, EC 4.2.1.22). Catalysed by cystathionine beta-synthase: BBD33_09905, BBD33_15995.
- L-Serine <=> L-Cystathionine. L-Serine + L-Homocysteine <=> L-Cystathionine + H2O (R01290, EC 4.2.1.22). Catalysed by cystathionine beta-synthase: BBD33_09905, BBD33_15995.
- L-Cystathionine <=> L-Homocysteine. L-Cystathionine + H2O <=> L-Homocysteine + Ammonia + Pyruvate (R01286, EC 4.4.1.13). Catalysed by cysteine-S-conjugate beta-lyase: BBD33_14905.
- L-Homocysteine <=> L-Methionine. 5-Methyltetrahydrofolate + L-Homocysteine <=> Tetrahydrofolate + L-Methionine (R00946, EC 2.1.1.13). Catalysed by 5-methyltetrahydrofolate--homocysteine methyltransferase: BBD33_05470, BBD33_05480.
- 2-(2'-Methylthio)ethylmalic acid <=> 3-(2'-Methylthio)ethylmalic acid (R08620, EC 4.2.1.170). Catalysed by 3-isopropylmalate/(R)-2-methylmalate dehydratase large subunit: BBD33_10120.
- 2-Oxo-5-methylthiopentanoic acid <=> Homomethionine. 2-Oxo-5-methylthiopentanoic acid + L-Amino acid <=> Homomethionine + 2-Oxo acid (R08622, EC 2.6.1.-). Catalysed by branched-chain amino acid aminotransferase: BBD33_12575.
- L-Homocysteine <=> L-Methionine. 5-Methyltetrahydropteroyltri-L-glutamate + L-Homocysteine <=> Tetrahydropteroyltri-L-glutamate + L-Methionine (R04405, EC 2.1.1.14). Catalysed by 5-methyltetrahydropteroyltriglutamate--homocysteine methyltransferase: BBD33_08545, BBD33_16030.
- 2-Phospho-D-glycerate <=> Phosphoenolpyruvate. 2-Phospho-D-glycerate <=> Phosphoenolpyruvate + H2O (R00658, EC 4.2.1.11). Catalysed by enolase 1/2/3: BBD33_05315.
- 2-Phospho-D-glycerate <=> 3-Phospho-D-glycerate (R01518, EC 5.4.2.12). Catalysed by 2,3-bisphosphoglycerate-independent phosphoglycerate mutase: BBD33_10920.
- Ammonia <=> L-Glutamine. L-Glutamine + H2O <=> L-Glutamate + Ammonia (R00256, EC 3.5.1.2, 6.3.5.5). Catalysed by glutaminase: BBD33_15850; carbamoyl-phosphate synthase large subunit: BBD33_12315; carbamoyl-phosphate synthase small subunit: BBD33_12320.
- L-Proline <=> (S)-1-Pyrroline-5-carboxylate. L-Proline + NAD+ <=> (S)-1-Pyrroline-5-carboxylate + NADH + H+ (R01248, EC 1.5.1.2). Catalysed by pyrroline-5-carboxylate reductase: BBD33_09625.
- L-Proline <=> (S)-1-Pyrroline-5-carboxylate. L-Proline + NADP+ <=> (S)-1-Pyrroline-5-carboxylate + NADPH + H+ (R01251, EC 1.5.1.2). Catalysed by pyrroline-5-carboxylate reductase: BBD33_09625.
- L-Proline <=> (S)-1-Pyrroline-5-carboxylate. L-Proline + Quinone <=> (S)-1-Pyrroline-5-carboxylate + Hydroquinone (R01253, EC 1.5.5.2). Catalysed by proline dehydrogenase: BBD33_10725.
- ATP + Glycerol <=> ADP + sn-Glycerol 3-phosphate (R00847, EC 2.7.1.30). Catalysed by glycerol kinase: BBD33_10475.
- CDP-diacylglycerol <=> Phosphatidylserine. CDP-diacylglycerol + L-Serine <=> CMP + Phosphatidylserine (R01800, EC 2.7.8.8). Catalysed by CDP-diacylglycerol---serine O-phosphatidyltransferase: BBD33_01090.
- Phosphatidylserine <=> Phosphatidylethanolamine. Phosphatidylserine <=> Phosphatidylethanolamine + CO2 (R02055, EC 4.1.1.65). Catalysed by phosphatidylserine decarboxylase: BBD33_02460.
- Phosphatidate <=> CDP-diacylglycerol. CTP + Phosphatidate <=> Diphosphate + CDP-diacylglycerol (R01799, EC 2.7.7.41). Catalysed by phosphatidate cytidylyltransferase: BBD33_02465.
- Phosphatidate <=> 1-Acyl-sn-glycerol 3-phosphate. Phosphatidate + CoA <=> 1-Acyl-sn-glycerol 3-phosphate + Acyl-CoA (R02241, EC 2.3.1.51). Catalysed by 1-acyl-sn-glycerol-3-phosphate acyltransferase: BBD33_06215.
- Phosphatidylcholine <=> 1,2-Diacyl-sn-glycerol. Phosphatidylcholine + H2O <=> 1,2-Diacyl-sn-glycerol + Choline phosphate (R01312, EC 3.1.4.3). Catalysed by phospholipase C: BBD33_10505.
- Phosphatidylethanolamine <=> 1,2-Diacyl-sn-glycerol. Phosphatidylethanolamine + H2O <=> 1,2-Diacyl-sn-glycerol + Ethanolamine phosphate (R02052, EC 3.1.4.3). Catalysed by phospholipase C: BBD33_10505.
- ADP <=> ATP. ATP + NDP <=> ADP + Nucleoside triphosphate (R00331, EC 2.7.4.6). Catalysed by nucleoside-diphosphate kinase: BBD33_11635.
- L-Ornithine <=> L-Glutamate 5-semialdehyde. L-Ornithine + 2-Oxoglutarate <=> L-Glutamate 5-semialdehyde + L-Glutamate (R00667, EC 2.6.1.13). Catalysed by ornithine--oxo-acid transaminase: BBD33_02020.
- N-Acetyl-L-glutamate 5-semialdehyde <=> N-Acetyl-L-glutamate 5-phosphate. N-Acetyl-L-glutamate 5-semialdehyde + Orthophosphate + NADP+ <=> N-Acetyl-L-glutamate 5-phosphate + NADPH + H+ (R03443, EC 1.2.1.38). Catalysed by N-acetyl-gamma-glutamyl-phosphate reductase: BBD33_04425.
- sn-Glycerol 3-phosphate <=> Glycerone phosphate. sn-Glycerol 3-phosphate + NAD+ <=> Glycerone phosphate + NADH + H+ (R00842, EC 1.1.1.94). Catalysed by glycerol-3-phosphate dehydrogenase (NAD(P)+): BBD33_15225.
- sn-Glycerol 3-phosphate <=> Glycerone phosphate. sn-Glycerol 3-phosphate + NADP+ <=> Glycerone phosphate + NADPH + H+ (R00844, EC 1.1.1.94). Catalysed by glycerol-3-phosphate dehydrogenase (NAD(P)+): BBD33_15225.
- sn-Glycerol 3-phosphate <=> Glycerone phosphate. sn-Glycerol 3-phosphate + FAD <=> Glycerone phosphate + FADH2 (R00848, EC 1.1.5.3). Catalysed by glycerol-3-phosphate dehydrogenase: BBD33_10480.
- D-Ribulose 5-phosphate <=> D-Xylulose 5-phosphate (R01529, EC 5.1.3.1). Catalysed by ribulose-phosphate 3-epimerase: BBD33_11625.
- 2-Polyprenyl-6-methoxy-1,4-benzoquinone <=> 2-Polyprenyl-3-methyl-6-methoxy-1,4-benzoquinone. 2-Polyprenyl-6-methoxy-1,4-benzoquinone + S-Adenosyl-L-methionine <=> 2-Polyprenyl-3-methyl-6-methoxy-1,4-benzoquinone + S-Adenosyl-L-homocysteine (R08774). Catalysed by demethylmenaquinone methyltransferase / 2-methoxy-6-polyprenyl-1,4-benzoquinol methylase: BBD33_14200.
- D-Fructose 6-phosphate <=> D-Fructose 1,6-bisphosphate. ATP + D-Fructose 6-phosphate <=> ADP + D-Fructose 1,6-bisphosphate (R00756, EC 2.7.1.11). Catalysed by 6-phosphofructokinase 1: BBD33_00350.
- D-Fructose 1,6-bisphosphate <=> Glycerone phosphate + D-Glyceraldehyde 3-phosphate (R01068, EC 4.1.2.13). Catalysed by fructose-bisphosphate aldolase, class II: BBD33_03950.
- D-Glyceraldehyde 3-phosphate <=> Glycerone phosphate (R01015, EC 5.3.1.1). Catalysed by triosephosphate isomerase (TIM): BBD33_15245.
- D-Glyceraldehyde 3-phosphate <=> 3-Phospho-D-glyceroyl phosphate. D-Glyceraldehyde 3-phosphate + Orthophosphate + NAD+ <=> 3-Phospho-D-glyceroyl phosphate + NADH + H+ (R01061, EC 1.2.1.12). Catalysed by glyceraldehyde 3-phosphate dehydrogenase (phosphorylating): BBD33_00355.
- D-Glyceraldehyde 3-phosphate + D-Fructose 6-phosphate <=> D-Erythrose 4-phosphate + D-Xylulose 5-phosphate. D-Fructose 6-phosphate + D-Glyceraldehyde 3-phosphate <=> D-Erythrose 4-phosphate + D-Xylulose 5-phosphate (R01067, EC 2.2.1.1). Catalysed by transketolase: BBD33_07240, BBD33_07245.
- D-Glyceraldehyde 3-phosphate + Sedoheptulose 7-phosphate <=> D-Xylulose 5-phosphate + D-Ribose 5-phosphate. Sedoheptulose 7-phosphate + D-Glyceraldehyde 3-phosphate <=> D-Ribose 5-phosphate + D-Xylulose 5-phosphate (R01641, EC 2.2.1.1). Catalysed by transketolase: BBD33_07240, BBD33_07245.
- D-Ribose 5-phosphate <=> 5-Phospho-alpha-D-ribose 1-diphosphate. ATP + D-Ribose 5-phosphate <=> AMP + 5-Phospho-alpha-D-ribose 1-diphosphate (R01049, EC 2.7.6.1). Catalysed by ribose-phosphate pyrophosphokinase: BBD33_03980.
- D-Ribose 5-phosphate <=> D-Ribulose 5-phosphate (R01056, EC 5.3.1.6). Catalysed by ribose 5-phosphate isomerase B: BBD33_03505.
- D-Glyceraldehyde 3-phosphate + Sedoheptulose 7-phosphate <=> D-Erythrose 4-phosphate + D-Fructose 6-phosphate. Sedoheptulose 7-phosphate + D-Glyceraldehyde 3-phosphate <=> D-Erythrose 4-phosphate + D-Fructose 6-phosphate (R08575, EC 2.2.1.2). Catalysed by transaldolase: BBD33_11955.
- D-Fructose 6-phosphate <=> D-Fructose 1,6-bisphosphate. D-Fructose 1,6-bisphosphate + H2O <=> D-Fructose 6-phosphate + Orthophosphate (R00762, EC 3.1.3.11). Catalysed by fructose-1,6-bisphosphatase I: BBD33_07650.
- 2-Oxoadipate <=> Glutaryl-CoA. 2-Oxoadipate + CoA + NAD+ <=> Glutaryl-CoA + CO2 + NADH + H+ (R01933, EC 1.2.1.-). Catalysed by dihydrolipoyl dehydrogenase: BBD33_10320, BBD33_10820, BBD33_16805; 2-oxoglutarate dehydrogenase E2 component (dihydrolipoamide succinyltransferase): BBD33_11150, BBD33_12975.
- Glutaryl-CoA <=> Crotonoyl-CoA. Glutaryl-CoA + Electron-transferring flavoprotein <=> Crotonoyl-CoA + Reduced electron-transferring flavoprotein + CO2 (R02488, EC 1.3.8.6). Catalysed by glutaryl-CoA dehydrogenase: BBD33_11470, BBD33_16680.
- Indole <=> L-Tryptophan. L-Serine + Indole <=> L-Tryptophan + H2O (R00674, EC 4.2.1.20). Catalysed by tryptophan synthase alpha chain: BBD33_12225; tryptophan synthase beta chain: BBD33_12220.
- L-Arginine <=> Agmatine. L-Arginine <=> Agmatine + CO2 (R00566, EC 4.1.1.19). Catalysed by arginine decarboxylase: BBD33_06960.
- Agmatine <=> Putrescine. Agmatine + H2O <=> Putrescine + Urea (R01157, EC 3.5.3.11). Catalysed by agmatinase: BBD33_06990.
- Agmatine <=> N-Carbamoylputrescine. Agmatine + H2O <=> N-Carbamoylputrescine + Ammonia (R01416, EC 3.5.3.12). Catalysed by agmatine deiminase: BBD33_13365.
- Prephenate <=> 3-(4-Hydroxyphenyl)pyruvate. Prephenate + NAD+ <=> 3-(4-Hydroxyphenyl)pyruvate + CO2 + NADH + H+ (R01728, EC 1.3.1.12). Catalysed by prephenate dehydrogenase: BBD33_08690.
- Isocitrate <=> Oxalosuccinate. Isocitrate + NADP+ <=> Oxalosuccinate + NADPH + H+ (R01899, EC 1.1.1.42). Catalysed by isocitrate dehydrogenase: BBD33_09620.
- Oxalosuccinate <=> 2-Oxoglutarate. Oxalosuccinate <=> 2-Oxoglutarate + CO2 (R00268, EC 1.1.1.42). Catalysed by isocitrate dehydrogenase: BBD33_09620.
- (S)-Malate <=> Oxaloacetate. (S)-Malate + Quinone <=> Oxaloacetate + Hydroquinone (R00361, EC 1.1.5.4). Catalysed by malate dehydrogenase (quinone): BBD33_15220.
- (S)-Malate <=> Fumarate. (S)-Malate <=> Fumarate + H2O (R01082, EC 4.2.1.2). Catalysed by fumarate hydratase, class I: BBD33_04205; fumarate hydratase, class II: BBD33_04200.
- D-Glucose 1-phosphate <=> alpha-D-Glucose 6-phosphate (R00959, EC 5.4.2.2). Catalysed by phosphoglucomutase: BBD33_09805.
- alpha-D-Glucose 6-phosphate <=> beta-D-Glucose 6-phosphate (R02739, EC 5.3.1.9). Catalysed by glucose-6-phosphate isomerase: BBD33_04305.
- D-Glucono-1,5-lactone 6-phosphate <=> 6-Phospho-D-gluconate. D-Glucono-1,5-lactone 6-phosphate + H2O <=> 6-Phospho-D-gluconate (R02035, EC 3.1.1.31). Catalysed by 6-phosphogluconolactonase: BBD33_09750, BBD33_16150.
- alpha-D-Glucose 6-phosphate <=> beta-D-Fructose 6-phosphate (R02740, EC 5.3.1.9). Catalysed by glucose-6-phosphate isomerase: BBD33_04305.
- alpha-D-Glucose 6-phosphate <=> D-Fructose 6-phosphate (R13199, EC 5.3.1.9). Catalysed by glucose-6-phosphate isomerase: BBD33_04305.
- D-Glucose 1-phosphate <=> D-Glucose 6-phosphate (R08639, EC 5.4.2.2). Catalysed by phosphoglucomutase: BBD33_09805.
- D-Glucose 6-phosphate <=> D-Glucose. ATP + D-Glucose <=> ADP + D-Glucose 6-phosphate (R00299, EC 2.7.1.2). Catalysed by glucokinase: BBD33_08660; glucokinase: BBD33_04940.
- D-Glucose 6-phosphate <=> D-Fructose 6-phosphate (R00771, EC 5.3.1.9). Catalysed by glucose-6-phosphate isomerase: BBD33_04305.
- Starch <=> D-Glucose 1-phosphate. Starch + Orthophosphate <=> Amylose + D-Glucose 1-phosphate (R02111, EC 2.4.1.1). Catalysed by glycogen phosphorylase: BBD33_15160; 4-alpha-glucanotransferase: BBD33_01640.
- Starch <=> Maltose + Dextrin. Starch <=> Dextrin + Maltose (R02112, EC 3.2.1.1). Catalysed by alpha-amylase: BBD33_05695.
- Maltodextrin <=> Maltose. Maltodextrin + H2O <=> Maltose (R11262, EC 3.2.1.1). Catalysed by alpha-amylase: BBD33_05695.
- alpha,alpha-Trehalose <=> D-Glucose. alpha,alpha-Trehalose + H2O <=> 2 D-Glucose (R00010, EC 3.2.1.28). Catalysed by alpha,alpha-trehalase: BBD33_10350.
- L-Homoserine <=> O-Succinyl-L-homoserine. Succinyl-CoA + L-Homoserine <=> CoA + O-Succinyl-L-homoserine (R01777, EC 2.3.1.46). Catalysed by homoserine O-acetyltransferase/O-succinyltransferase: BBD33_05455.
- Succinate <=> Succinyl-CoA. ATP + Succinate + CoA <=> ADP + Orthophosphate + Succinyl-CoA (R00405, EC 6.2.1.5). Catalysed by succinyl-CoA synthetase alpha subunit: BBD33_08755; succinyl-CoA synthetase beta subunit: BBD33_00555.
- Succinate <=> Fumarate. Quinone + Succinate <=> Hydroquinone + Fumarate (R02164, EC 1.3.5.1). Catalysed by succinate dehydrogenase flavoprotein subunit: sdhA (BBD33_01755), sdhA (BBD33_16980); succinate dehydrogenase iron-sulfur subunit: BBD33_01750, BBD33_16975; succinate dehydrogenase cytochrome b subunit: BBD33_01760, BBD33_16985.
- L-Threonine <=> Glycine. L-Threonine <=> Glycine + Acetaldehyde (R00751, EC 4.1.2.48). Catalysed by threonine aldolase: BBD33_08995, BBD33_10890.
- L-Threonine <=> 2-Oxobutanoate. L-Threonine <=> 2-Oxobutanoate + Ammonia (R00996, EC 4.3.1.19). Catalysed by threonine dehydratase: BBD33_06275.
- Links Echinenone and 3'-Hydroxyechinenone. Echinenone + 2 Reduced ferredoxin + H+ + Oxygen <=> 3'-Hydroxyechinenone + 2 Oxidized ferredoxin + H2O (R07561, EC 1.14.15.24). Catalysed by beta-carotene 3-hydroxylase: BBD33_08465.
- Links 3'-Hydroxyechinenone and Adonixanthin. 3'-Hydroxyechinenone + 2 Reduced ferredoxin + H+ + Oxygen <=> Adonixanthin + 2 Oxidized ferredoxin + H2O (R07569, EC 1.14.15.24). Catalysed by beta-carotene 3-hydroxylase: BBD33_08465.
- Echinenone <=> 3-Hydroxyechinenone. Echinenone + 2 Reduced ferredoxin + H+ + Oxygen <=> 3-Hydroxyechinenone + 2 Oxidized ferredoxin + H2O (R07562, EC 1.14.15.24). Catalysed by beta-carotene 3-hydroxylase: BBD33_08465.
- 3-Hydroxyechinenone <=> Adonixanthin. 3-Hydroxyechinenone + 2 Reduced ferredoxin + H+ + Oxygen <=> Adonixanthin + 2 Oxidized ferredoxin + H2O (R07570, EC 1.14.15.24). Catalysed by beta-carotene 3-hydroxylase: BBD33_08465.
- Penicillin <=> Penicilloic acid. Penicillin + H2O <=> Penicilloic acid (R06363, EC 3.5.2.6). Catalysed by beta-lactamase class A: BBD33_14155, BBD33_14270.
- Fe-coproporphyrin III <=> Coproporphyrin III. Fe-coproporphyrin III + 2 H+ <=> Coproporphyrin III + Fe2+ (R11329, EC 4.99.1.9). Catalysed by protoporphyrin/coproporphyrin ferrochelatase: BBD33_01310.
- Aminofructose 6-phosphate <=> Iminoerythrose 4-phosphate. Aminofructose 6-phosphate + D-Ribose 5-phosphate <=> Iminoerythrose 4-phosphate + Sedoheptulose 7-phosphate (R06590, EC 2.2.1.1). Catalysed by transketolase: BBD33_07240, BBD33_07245.
- AMP <=> ADP. ATP + AMP <=> 2 ADP (R00127, EC 2.7.4.3). Catalysed by adenylate kinase: BBD33_14055.
- IMP <=> 1-(5'-Phosphoribosyl)-5-formamido-4-imidazolecarboxamide. IMP + H2O <=> 1-(5'-Phosphoribosyl)-5-formamido-4-imidazolecarboxamide (R01127, EC 3.5.4.10). Catalysed by phosphoribosylaminoimidazolecarboxamide formyltransferase / IMP cyclohydrolase: BBD33_12830.
- IMP <=> Xanthosine 5'-phosphate. IMP + NAD+ + H2O <=> Xanthosine 5'-phosphate + NADH + H+ (R01130, EC 1.1.1.205). Catalysed by IMP dehydrogenase: BBD33_02075.
- Xanthosine 5'-phosphate <=> Xanthine. Xanthosine 5'-phosphate + Diphosphate <=> Xanthine + 5-Phospho-alpha-D-ribose 1-diphosphate (R02142, EC 2.4.2.8). Catalysed by hypoxanthine phosphoribosyltransferase: BBD33_14060.
- Xanthosine 5'-phosphate <=> Xanthosine. Xanthosine 5'-phosphate + H2O <=> Xanthosine + Orthophosphate (R02719, EC 3.1.3.5). Catalysed by 5'/3'-nucleotidase: BBD33_03365.
- Xanthosine <=> Xanthine. Xanthosine + Orthophosphate <=> Xanthine + alpha-D-Ribose 1-phosphate (R02297, EC 2.4.2.1). Catalysed by purine-nucleoside phosphorylase: BBD33_00525.
- L-Asparagine <=> L-Aspartate. L-Asparagine + H2O <=> L-Aspartate + Ammonia (R00485, EC 3.5.1.1). Catalysed by L-asparaginase: BBD33_07160; L-asparaginase / beta-aspartyl-peptidase: BBD33_08790, BBD33_11685.
- Sulfate <=> Adenylyl sulfate. ATP + Sulfate <=> Diphosphate + Adenylyl sulfate (R00529, EC 2.7.7.4). Catalysed by sulfate adenylyltransferase subunit 1: BBD33_07055; sulfate adenylyltransferase subunit 2: BBD33_07050.
- L-Asparagine <=> L-Aspartate. ATP + L-Aspartate + L-Glutamine + H2O <=> AMP + Diphosphate + L-Asparagine + L-Glutamate (R00578, EC 6.3.5.4). Catalysed by asparagine synthase (glutamine-hydrolysing): asnB (BBD33_15945).
- N-Acetylornithine <=> L-Ornithine. N-Acetylornithine + H2O <=> Acetate + L-Ornithine (R00669, EC 3.5.1.16). Catalysed by acetylornithine deacetylase: BBD33_04445.
- Ethanol <=> Acetaldehyde. Ethanol + NADP+ <=> Acetaldehyde + NADPH + H+ (R00746, EC 1.1.1.2). Catalysed by alcohol dehydrogenase (NADP+): BBD33_13640.
- Ethanol <=> Acetaldehyde. Ethanol + NAD+ <=> Acetaldehyde + NADH + H+ (R00754, EC 1.1.1.1). Catalysed by alcohol dehydrogenase, propanol-preferring: BBD33_07585.
- 5-Phosphoribosylamine <=> 5-Phospho-alpha-D-ribose 1-diphosphate. 5-Phosphoribosylamine + Diphosphate + L-Glutamate <=> L-Glutamine + 5-Phospho-alpha-D-ribose 1-diphosphate + H2O (R01072, EC 2.4.2.14). Catalysed by amidophosphoribosyltransferase: BBD33_12905.
- L-Leucine <=> 4-Methyl-2-oxopentanoate. L-Leucine + 2-Oxoglutarate <=> 4-Methyl-2-oxopentanoate + L-Glutamate (R01090, EC 2.6.1.42). Catalysed by branched-chain amino acid aminotransferase: BBD33_12575.
- Butanoyl-CoA <=> Crotonoyl-CoA. Butanoyl-CoA + NAD+ <=> Crotonoyl-CoA + NADH + H+ (R01171, EC 1.3.1.44). Catalysed by enoyl-[acyl-carrier protein] reductase / trans-2-enoyl-CoA reductase (NAD+): BBD33_08250.
- alpha-D-Glucose <=> beta-D-Glucose (R01602, EC 5.1.3.3). Catalysed by aldose 1-epimerase: BBD33_15170.
- beta-D-Glucose <=> beta-D-Glucose 6-phosphate. ATP + beta-D-Glucose <=> ADP + beta-D-Glucose 6-phosphate (R01600, EC 2.7.1.2). Catalysed by glucokinase: BBD33_08660; glucokinase: BBD33_04940.
- alpha-D-Glucose <=> alpha-D-Glucose 6-phosphate. ATP + alpha-D-Glucose <=> ADP + alpha-D-Glucose 6-phosphate (R01786, EC 2.7.1.2). Catalysed by glucokinase: BBD33_08660; glucokinase: BBD33_04940.
- (S)-3-Hydroxybutanoyl-CoA <=> Acetoacetyl-CoA. (S)-3-Hydroxybutanoyl-CoA + NAD+ <=> Acetoacetyl-CoA + NADH + H+ (R01975, EC 1.1.1.35). Catalysed by 3-hydroxyacyl-CoA dehydrogenase: BBD33_17015.
- N-Acetylornithine <=> N-Acetyl-L-glutamate 5-semialdehyde. N-Acetylornithine + 2-Oxoglutarate <=> N-Acetyl-L-glutamate 5-semialdehyde + L-Glutamate (R02283, EC 2.6.1.11). Catalysed by acetylornithine/N-succinyldiaminopimelate aminotransferase: BBD33_01060, BBD33_04430.
- Prunasin <=> Mandelonitrile. Prunasin + H2O <=> Mandelonitrile + D-Glucose (R02558, EC 3.2.1.21). Catalysed by beta-glucosidase: BBD33_06610, BBD33_11145, BBD33_15510.
- Prunasin <=> Amygdalin. Prunasin + D-Glucose <=> Amygdalin + H2O (R02985, EC 3.2.1.21). Catalysed by beta-glucosidase: BBD33_06610, BBD33_11145, BBD33_15510.
- (S)-3-Hydroxybutanoyl-CoA <=> Crotonoyl-CoA. (S)-3-Hydroxybutanoyl-CoA <=> Crotonoyl-CoA + H2O (R03026, EC 4.2.1.150). Catalysed by short-chain-enoyl-CoA hydratase: BBD33_04580.
- 5-Phosphoribosylamine <=> 5'-Phosphoribosylglycinamide. ATP + 5-Phosphoribosylamine + Glycine <=> ADP + Orthophosphate + 5'-Phosphoribosylglycinamide (R04144, EC 6.3.4.13). Catalysed by phosphoribosylamine---glycine ligase: BBD33_12825.
- 5'-Phosphoribosylglycinamide <=> 5'-Phosphoribosyl-N-formylglycinamide. 10-Formyltetrahydrofolate + 5'-Phosphoribosylglycinamide <=> Tetrahydrofolate + 5'-Phosphoribosyl-N-formylglycinamide (R04325, EC 2.1.2.2). Catalysed by phosphoribosylglycinamide formyltransferase 1: BBD33_12835.
- 5'-Phosphoribosyl-N-formylglycinamide <=> 2-(Formamido)-N1-(5'-phosphoribosyl)acetamidine. ATP + 5'-Phosphoribosyl-N-formylglycinamide + L-Glutamine + H2O <=> ADP + Orthophosphate + 2-(Formamido)-N1-(5'-phosphoribosyl)acetamidine + L-Glutamate (R04463, EC 6.3.5.3). Catalysed by phosphoribosylformylglycinamidine synthase: BBD33_12920.
- 2-(Formamido)-N1-(5'-phosphoribosyl)acetamidine <=> Aminoimidazole ribotide. ATP + 2-(Formamido)-N1-(5'-phosphoribosyl)acetamidine <=> ADP + Orthophosphate + Aminoimidazole ribotide (R04208, EC 6.3.3.1). Catalysed by phosphoribosylformylglycinamidine cyclo-ligase: BBD33_12840.
- Aminoimidazole ribotide <=> 5-Carboxyamino-1-(5-phospho-D-ribosyl)imidazole. ATP + Aminoimidazole ribotide + HCO3- <=> ADP + Orthophosphate + 5-Carboxyamino-1-(5-phospho-D-ribosyl)imidazole (R07404, EC 6.3.4.18). Catalysed by 5-(carboxyamino)imidazole ribonucleotide synthase: BBD33_07530.
- 5-Carboxyamino-1-(5-phospho-D-ribosyl)imidazole <=> 1-(5-Phospho-D-ribosyl)-5-amino-4-imidazolecarboxylate (R07405, EC 5.4.99.18). Catalysed by 5-(carboxyamino)imidazole ribonucleotide mutase: BBD33_07545.
- 1-(5-Phospho-D-ribosyl)-5-amino-4-imidazolecarboxylate <=> 1-(5'-Phosphoribosyl)-5-amino-4-(N-succinocarboxamide)-imidazole. ATP + 1-(5-Phospho-D-ribosyl)-5-amino-4-imidazolecarboxylate + L-Aspartate <=> ADP + Orthophosphate + 1-(5'-Phosphoribosyl)-5-amino-4-(N-succinocarboxamide)-imidazole (R04591, EC 6.3.2.6). Catalysed by phosphoribosylaminoimidazole-succinocarboxamide synthase: BBD33_12910.
- 1-(5'-Phosphoribosyl)-5-amino-4-(N-succinocarboxamide)-imidazole <=> 1-(5'-Phosphoribosyl)-5-amino-4-imidazolecarboxamide. 1-(5'-Phosphoribosyl)-5-amino-4-(N-succinocarboxamide)-imidazole <=> Fumarate + 1-(5'-Phosphoribosyl)-5-amino-4-imidazolecarboxamide (R04559, EC 4.3.2.2). Catalysed by adenylosuccinate lyase: BBD33_12925.
- 1-(5'-Phosphoribosyl)-5-amino-4-imidazolecarboxamide <=> 1-(5'-Phosphoribosyl)-5-formamido-4-imidazolecarboxamide. 10-Formyltetrahydrofolate + 1-(5'-Phosphoribosyl)-5-amino-4-imidazolecarboxamide <=> Tetrahydrofolate + 1-(5'-Phosphoribosyl)-5-formamido-4-imidazolecarboxamide (R04560, EC 2.1.2.3). Catalysed by phosphoribosylaminoimidazolecarboxamide formyltransferase / IMP cyclohydrolase: BBD33_12830.
- (2S,3S)-3-Hydroxy-2-methylbutanoyl-CoA <=> 2-Methylacetoacetyl-CoA. (2S,3S)-3-Hydroxy-2-methylbutanoyl-CoA + NAD+ <=> 2-Methylacetoacetyl-CoA + NADH + H+ (R04203, EC 1.1.1.35). Catalysed by 3-hydroxyacyl-CoA dehydrogenase: BBD33_17015.
- 2-Octaprenyl-6-methoxy-1,4-benzoquinone <=> 2-Octaprenyl-3-methyl-6-methoxy-1,4-benzoquinone. 2-Octaprenyl-6-methoxy-1,4-benzoquinone + S-Adenosyl-L-methionine <=> 2-Octaprenyl-3-methyl-6-methoxy-1,4-benzoquinone + S-Adenosyl-L-homocysteine (R04990). Catalysed by demethylmenaquinone methyltransferase / 2-methoxy-6-polyprenyl-1,4-benzoquinol methylase: BBD33_14200.
- Lathosterol <=> 7-Dehydrocholesterol. Lathosterol + 2 Ferrocytochrome b5 + Oxygen + 2 H+ <=> 7-Dehydrocholesterol + 2 Ferricytochrome b5 + 2 H2O (R07215, EC 1.14.19.20). Catalysed by Delta7-sterol 5-desaturase: BBD33_16610.
- D-Fructose <=> D-Fructose 6-phosphate. ATP + D-Fructose <=> ADP + D-Fructose 6-phosphate (R00760, EC 2.7.1.4). Catalysed by fructokinase: BBD33_02420.
- (S)-3-Methyl-2-oxopentanoic acid + Enzyme N6-(lipoyl)lysine <=> [Dihydrolipoyllysine-residue (2-methylpropanoyl)transferase] S-(2-methylbutanoyl)dihydrolipoyllysine + CO2 (R04225, EC 1.2.4.4). Catalysed by 2-oxoisovalerate dehydrogenase E1 component: BBD33_09360.
- Prephytoene diphosphate <=> all-trans-Phytoene + Diphosphate (R07270, EC 2.5.1.32). Catalysed by 15-cis-phytoene synthase: BBD33_08450.
- Episterol + 2 Ferrocytochrome b5 + Oxygen + 2 H+ <=> 5,7,24(28)-Ergostatrienol + 2 Ferricytochrome b5 + 2 H2O (R07505). Catalysed by Delta7-sterol 5-desaturase: BBD33_16610.
- Enzyme N6-(dihydrolipoyl)lysine + NAD+ <=> Enzyme N6-(lipoyl)lysine + NADH + H+ (R07618, EC 1.8.1.4). Catalysed by dihydrolipoyl dehydrogenase: BBD33_10320, BBD33_10820, BBD33_16805.

Modules complete in this genome:
- Valine/isoleucine biosynthesis, pyruvate => valine / 2-oxobutanoate => isoleucine (M00019)
- Cysteine biosynthesis, serine => cysteine (M00021)
- Tryptophan biosynthesis, chorismate => tryptophan (M00023)
- C10-C20 isoprenoid biosynthesis, bacteria (M00364)
- Histidine biosynthesis, PRPP => histidine (M00026)
- Glyoxylate cycle (M00012)
- Pantothenate biosynthesis, valine/L-aspartate => pantothenate (M00119)
- Threonine biosynthesis, aspartate => homoserine => threonine (M00018)
- Lycopene biosynthesis, geranylgeranyl-PP => lycopene (M00097)
- Leucine biosynthesis, 2-oxoisovalerate => 2-oxoisocaproate (M00432)
- dTDP-L-Rha biosynthesis, Glc-1P => dTDP-L-Rha (M00793)
